Pathway: Carbon metabolism - Pseudopodoces humilis (Tibetan ground-tit)
KEGG pathway phi01200
Organism: Pseudopodoces humilis (Tibetan ground-tit) (Eukaryotes > Animals > Birds > Passeriformes)
Genes are placed on KEGG's reference pathway by orthology. The organism may not use every step.
Class: Pathway map

Carbon metabolism is the most basic aspect of life. This map presents an overall view of central carbon metabolism, where the number of carbons is shown for each compound denoted by a circle, excluding a cofactor (CoA, CoM, THF, or THMPT) that is replaced by an asterisk. The map contains carbon utilization pathways of glycolysis (map00010), pentose phosphate pathway (map00030), and citrate cycle (map00020), and six known carbon fixation pathways (map00710 and map00720) as well as some pathways of methane metabolism (map00680). The six carbon fixation pathways are: (1) reductive pentose phosphate cycle (Calvin cycle) in plants and cyanobacteria that perform oxygenic photosynthesis, (2) reductive citrate cycle in photosynthetic green sulfur bacteria and some chemolithoautotrophs, (3) 3-hydroxypropionate bi-cycle in photosynthetic green nonsulfur bacteria, two variants of 4-hydroxybutyrate pathways in Crenarchaeota called (4) hydroxypropionate-hydroxybutyrate cycle and (5) dicarboxylate-hydroxybutyrate cycle, and (6) reductive acetyl-CoA pathway in methanogenic bacteria.

[Pentose phosphate pathway (Pentose phosphate cycle) (module M00004, complete in this genome)]
Step 1: beta-D-Glucose 6-phosphate => D-Glucono-1,5-lactone 6-phosphate. beta-D-Glucose 6-phosphate + NADP+ <=> D-Glucono-1,5-lactone 6-phosphate + NADPH + H+ (R02736, EC 1.1.1.363, 1.1.1.49). Catalysed by glucose-6-phosphate 1-dehydrogenase: G6PD (102114086); hexose-6-phosphate dehydrogenase: H6PD (102103089). Alternatively: beta-D-Glucose 6-phosphate + NAD+ <=> D-Glucono-1,5-lactone 6-phosphate + NADH + H+ (R10907, EC 1.1.1.363). Catalysed by glucose-6-phosphate 1-dehydrogenase: G6PD.
Step 2: D-Glucono-1,5-lactone 6-phosphate => 6-Phospho-D-gluconate. D-Glucono-1,5-lactone 6-phosphate + H2O <=> 6-Phospho-D-gluconate (R02035, EC 3.1.1.31). Catalysed by 6-phosphogluconolactonase: PGLS (102112148); hexose-6-phosphate dehydrogenase: H6PD.
Step 3: 6-Phospho-D-gluconate => D-Ribulose 5-phosphate. 6-Phospho-D-gluconate + NADP+ <=> D-Ribulose 5-phosphate + CO2 + NADPH + H+ (R01528, EC 1.1.1.44). Catalysed by 6-phosphogluconate dehydrogenase: PGD (102105577). Alternatively: 6-Phospho-D-gluconate + NAD+ <=> D-Ribulose 5-phosphate + CO2 + NADH + H+ (R10221, EC 1.1.1.343). Catalysed by 6-phosphogluconate dehydrogenase: PGD.
Step 4: D-Ribulose 5-phosphate <=> D-Xylulose 5-phosphate (R01529, EC 5.1.3.1). Catalysed by ribulose-phosphate 3-epimerase: RPE (102106886).
Step 5: From the product of step 3: D-Ribulose 5-phosphate <=> D-Ribose 5-phosphate. D-Ribose 5-phosphate <=> D-Ribulose 5-phosphate (R01056, EC 5.3.1.6). Catalysed by ribose 5-phosphate isomerase A: RPIA (102103114).
Step 6: D-Ribose 5-phosphate + D-Xylulose 5-phosphate <=> Sedoheptulose 7-phosphate + D-Glyceraldehyde 3-phosphate. Sedoheptulose 7-phosphate + D-Glyceraldehyde 3-phosphate <=> D-Ribose 5-phosphate + D-Xylulose 5-phosphate (R01641, EC 2.2.1.1). Catalysed by transketolase: TKT (102103667).
Step 7: Sedoheptulose 7-phosphate + D-Glyceraldehyde 3-phosphate <=> D-Erythrose 4-phosphate + D-Fructose 6-phosphate (R08575, EC 2.2.1.2). Catalysed by transaldolase: TALDO1 (102099589).
Step 8: D-Erythrose 4-phosphate + D-Xylulose 5-phosphate <=> D-Fructose 6-phosphate + D-Glyceraldehyde 3-phosphate. D-Fructose 6-phosphate + D-Glyceraldehyde 3-phosphate <=> D-Erythrose 4-phosphate + D-Xylulose 5-phosphate (R01067, EC 2.2.1.1). Catalysed by transketolase: TKT.
Step 9: D-Fructose 6-phosphate <=> alpha-D-Glucose 6-phosphate. alpha-D-Glucose 6-phosphate <=> D-Fructose 6-phosphate (R13199, EC 5.3.1.9). Catalysed by glucose-6-phosphate isomerase: GPI (102107074).
Step 10: alpha-D-Glucose 6-phosphate <=> beta-D-Glucose 6-phosphate (R02739, EC 5.3.1.9). Catalysed by glucose-6-phosphate isomerase: GPI.

[Glycolysis (Embden-Meyerhof pathway), glucose => pyruvate (module M00001, complete in this genome)]
Step 1: alpha-D-Glucose => alpha-D-Glucose 6-phosphate. ATP + alpha-D-Glucose <=> ADP + alpha-D-Glucose 6-phosphate (R01786, EC 2.7.1.1, 2.7.1.2). Catalysed by hexokinase: 102099289, HK1 (102099472), HK3 (102100727), HK2 (102107271); glucokinase: GCK (102105464). Alternatively: alpha-D-Glucose + ADP <=> alpha-D-Glucose 6-phosphate + AMP (R09085, EC 2.7.1.147). Catalysed by ADP-dependent glucokinase: ADPGK (102108989).
Step 2: alpha-D-Glucose 6-phosphate <=> D-Fructose 6-phosphate. Reaction R13199 (GPI), as in step 9 of module M00004.
Step 3: D-Fructose 6-phosphate => D-Fructose 1,6-bisphosphate. ATP + D-Fructose 6-phosphate <=> ADP + D-Fructose 1,6-bisphosphate (R00756, EC 2.7.1.11). Catalysed by 6-phosphofructokinase 1: PFKP (102100017), PFKL (102109441), PFKM (102111611).
Step 4: D-Fructose 1,6-bisphosphate <=> Glycerone phosphate + D-Glyceraldehyde 3-phosphate (R01068, EC 4.1.2.13). Catalysed by fructose-bisphosphate aldolase, class I: ALDOA (102101374), ALDOB (102106021), ALDOC (102113816).
Step 5: Glycerone phosphate <=> D-Glyceraldehyde 3-phosphate. D-Glyceraldehyde 3-phosphate <=> Glycerone phosphate (R01015, EC 5.3.1.1). Catalysed by triosephosphate isomerase (TIM): TPI1 (102111205).
Step 6: D-Glyceraldehyde 3-phosphate <=> 3-Phospho-D-glyceroyl phosphate. D-Glyceraldehyde 3-phosphate + Orthophosphate + NAD+ <=> 3-Phospho-D-glyceroyl phosphate + NADH + H+ (R01061, EC 1.2.1.12). Catalysed by glyceraldehyde 3-phosphate dehydrogenase (phosphorylating): GAPDH (102099216).
Step 7: 3-Phospho-D-glyceroyl phosphate <=> 3-Phospho-D-glycerate. ATP + 3-Phospho-D-glycerate <=> ADP + 3-Phospho-D-glyceroyl phosphate (R01512, EC 2.7.2.3). Catalysed by phosphoglycerate kinase: PGK1 (102106128).
Step 8: 3-Phospho-D-glycerate <=> 2-Phospho-D-glycerate. 2-Phospho-D-glycerate <=> 3-Phospho-D-glycerate (R01518, EC 5.4.2.11). Catalysed by 2,3-bisphosphoglycerate-dependent phosphoglycerate mutase: PGAM1 (102114047).
Step 9: 2-Phospho-D-glycerate <=> Phosphoenolpyruvate. 2-Phospho-D-glycerate <=> Phosphoenolpyruvate + H2O (R00658, EC 4.2.1.11). Catalysed by enolase 1/2/3: ENO1 (102102282), ENO2 (102110895); enolase 4: ENO4 (102099874).
Step 10: Phosphoenolpyruvate => Pyruvate. ATP + Pyruvate <=> ADP + Phosphoenolpyruvate (R00200, EC 2.7.1.40). Catalysed by pyruvate kinase: PKM (102107713).

[Citrate cycle (TCA cycle, Krebs cycle) (module M00009, complete in this genome)]
Step 1: Acetyl-CoA + Oxaloacetate <=> Citrate. Citrate + CoA <=> Acetyl-CoA + H2O + Oxaloacetate (R00351, EC 2.3.3.1). Catalysed by citrate synthase: CS (102099417).
Step 2: Citrate => Isocitrate. Citrate <=> cis-Aconitate + H2O (R01325, EC 4.2.1.3). Catalysed by aconitate hydratase: ACO2 (102104957), ACO1 (102107502). Then: Isocitrate <=> cis-Aconitate + H2O (R01900, EC 4.2.1.3). Catalysed by aconitate hydratase: ACO2, ACO1. Alternatively: Citrate <=> Isocitrate (R01324, EC 4.2.1.3). Catalysed by aconitate hydratase: ACO2, ACO1.
Step 3: Isocitrate => 2-Oxoglutarate. Isocitrate + NADP+ <=> Oxalosuccinate + NADPH + H+ (R01899, EC 1.1.1.42). Catalysed by isocitrate dehydrogenase: IDH2 (102100598), IDH1 (102112916). Then: Oxalosuccinate <=> 2-Oxoglutarate + CO2 (R00268, EC 1.1.1.42). Catalysed by isocitrate dehydrogenase: IDH2, IDH1. Alternatively: Isocitrate + NADP+ <=> 2-Oxoglutarate + CO2 + NADPH + H+ (R00267, EC 1.1.1.42). Catalysed by isocitrate dehydrogenase: IDH2, IDH1. Alternatively: Isocitrate + NAD+ <=> 2-Oxoglutarate + CO2 + NADH + H+ (R00709, EC 1.1.1.41). Catalysed by isocitrate dehydrogenase (NAD+): IDH3G (102101435), IDH3A (102102008), IDH3B (102102923).
Step 4: 2-Oxoglutarate + Enzyme N6-(lipoyl)lysine => [Dihydrolipoyllysine-residue succinyltransferase] S-succinyldihydrolipoyllysine. 2-Oxoglutarate + Thiamin diphosphate <=> 3-Carboxy-1-hydroxypropyl-ThPP + CO2 (R00621, EC 1.2.4.2). Catalysed by 2-oxoglutarate dehydrogenase E1 component: OGDH (102103463), OGDHL (102110318). Then: 3-Carboxy-1-hydroxypropyl-ThPP + Enzyme N6-(lipoyl)lysine <=> [Dihydrolipoyllysine-residue succinyltransferase] S-succinyldihydrolipoyllysine + Thiamin diphosphate (R03316, EC 1.2.4.2). Catalysed by 2-oxoglutarate dehydrogenase E1 component: OGDH, OGDHL. Alternatively: 2-Oxoglutarate + Enzyme N6-(lipoyl)lysine <=> [Dihydrolipoyllysine-residue succinyltransferase] S-succinyldihydrolipoyllysine + CO2 (R01700, EC 1.2.4.2). Catalysed by 2-oxoglutarate dehydrogenase E1 component: OGDH, OGDHL.
Step 5: [Dihydrolipoyllysine-residue succinyltransferase] S-succinyldihydrolipoyllysine => Succinyl-CoA + Enzyme N6-(dihydrolipoyl)lysine. Succinyl-CoA + Enzyme N6-(dihydrolipoyl)lysine <=> CoA + [Dihydrolipoyllysine-residue succinyltransferase] S-succinyldihydrolipoyllysine (R02570, EC 2.3.1.61). Catalysed by 2-oxoglutarate dehydrogenase E2 component (dihydrolipoamide succinyltransferase): DLST (102104265).
Step 6: Enzyme N6-(dihydrolipoyl)lysine => Enzyme N6-(lipoyl)lysine. Enzyme N6-(dihydrolipoyl)lysine + NAD+ <=> Enzyme N6-(lipoyl)lysine + NADH + H+ (R07618, EC 1.8.1.4). Catalysed by dihydrolipoyl dehydrogenase: DLD (102104629).
Step 7: Succinyl-CoA <=> Succinate. GTP + Succinate + CoA <=> GDP + Orthophosphate + Succinyl-CoA (R00432, EC 6.2.1.4). Catalysed by succinyl-CoA synthetase alpha subunit: SUCLG1 (102103411); succinyl-CoA synthetase beta subunit: SUCLA2 (102105899), SUCLG2 (102114477). Alternatively: ITP + Succinate + CoA <=> IDP + Orthophosphate + Succinyl-CoA (R00727, EC 6.2.1.4). Catalysed by succinyl-CoA synthetase alpha subunit: SUCLG1; succinyl-CoA synthetase beta subunit: SUCLA2, SUCLG2.
Step 8: Succinate <=> Fumarate. Quinone + Succinate <=> Hydroquinone + Fumarate (R02164, EC 1.3.5.1). Catalysed by succinate dehydrogenase (ubiquinone) flavoprotein subunit: SDHA (102108670); succinate dehydrogenase (ubiquinone) iron-sulfur subunit: SDHB (102114745); succinate dehydrogenase (ubiquinone) cytochrome b560 subunit: SDHC (102103522); succinate dehydrogenase (ubiquinone) membrane anchor subunit: SDHD (102105389).
Step 9: Fumarate <=> (S)-Malate. (S)-Malate <=> Fumarate + H2O (R01082, EC 4.2.1.2). Catalysed by fumarate hydratase, class II: FH (102108853).
Step 10: (S)-Malate <=> Oxaloacetate. (S)-Malate + NAD+ <=> Oxaloacetate + NADH + H+ (R00342, EC 1.1.1.37). Catalysed by malate dehydrogenase: MDH1 (102108399); malate dehydrogenase: MDH2 (102108401).

[Glycine cleavage system (module M00621, complete in this genome)]
Step 1: Glycine + Lipoylprotein <=> [Protein]-S8-aminomethyldihydrolipoyllysine + CO2 (R03425, EC 1.4.4.2). Catalysed by glycine cleavage system P protein (glycine dehydrogenase): GLDC (102109290).
Step 2: [Protein]-S8-aminomethyldihydrolipoyllysine + Tetrahydrofolate <=> Dihydrolipoylprotein + 5,10-Methylenetetrahydrofolate + Ammonia (R04125, EC 2.1.2.10). Catalysed by glycine cleavage system T protein (aminomethyltransferase): AMT (102101090).
Step 3: Dihydrolipoylprotein => Lipoylprotein. Dihydrolipoylprotein + NAD+ <=> Lipoylprotein + NADH + H+ (R03815, EC 1.8.1.4). Catalysed by dihydrolipoyl dehydrogenase: DLD.
Step 4: From the substrate of step 2: Glycine + Tetrahydrofolate => Ammonia + 5,10-Methylenetetrahydrofolate. Glycine + Tetrahydrofolate + NAD+ <=> 5,10-Methylenetetrahydrofolate + Ammonia + CO2 + NADH + H+ (R01221, EC 1.4.1.27). Catalysed by glycine cleavage system P protein (glycine dehydrogenase): GLDC; dihydrolipoyl dehydrogenase: DLD; glycine cleavage system T protein (aminomethyltransferase): AMT; glycine cleavage system H protein: GCSH (102104167).

[Serine biosynthesis, glycerate-3P => serine (module M00020, complete in this genome)]
Step 1: 3-Phospho-D-glycerate => 3-Phosphonooxypyruvate. 3-Phospho-D-glycerate + NAD+ <=> 3-Phosphonooxypyruvate + NADH + H+ (R01513, EC 1.1.1.95). Catalysed by D-3-phosphoglycerate dehydrogenase / 2-oxoglutarate reductase: PHGDH (102109853).
Step 2: 3-Phosphonooxypyruvate => O-Phospho-L-serine. O-Phospho-L-serine + 2-Oxoglutarate <=> 3-Phosphonooxypyruvate + L-Glutamate (R04173, EC 2.6.1.52). Catalysed by phosphoserine aminotransferase: PSAT1 (102102937).
Step 3: O-Phospho-L-serine => L-Serine. O-Phospho-L-serine + H2O <=> L-Serine + Orthophosphate (R00582, EC 3.1.3.3). Catalysed by phosphoserine phosphatase: PSPH (102105316).

[Propanoyl-CoA metabolism, propanoyl-CoA => succinyl-CoA (module M00741, complete in this genome)]
Step 1: Propanoyl-CoA => (S)-Methylmalonyl-CoA. ATP + Propanoyl-CoA + HCO3- <=> ADP + Orthophosphate + (S)-Methylmalonyl-CoA (R01859, EC 6.4.1.3). Catalysed by propionyl-CoA carboxylase alpha subunit: PCCA (102105221); propionyl-CoA carboxylase beta subunit: PCCB (102113699).
Step 2: (S)-Methylmalonyl-CoA => (R)-Methylmalonyl-CoA. (R)-Methylmalonyl-CoA <=> (S)-Methylmalonyl-CoA (R02765, EC 5.1.99.1). Catalysed by methylmalonyl-CoA/ethylmalonyl-CoA epimerase: MCEE (102108013).
Step 3: (R)-Methylmalonyl-CoA <=> Succinyl-CoA (R00833, EC 5.4.99.2). Catalysed by methylmalonyl-CoA mutase: MMUT (102100078).

[Reductive pentose phosphate cycle (Calvin cycle) (module M00165, partly present)]
Step 1: CO2 + D-Ribulose 1,5-bisphosphate => 3-Phospho-D-glycerate. Reaction R00024. No gene is listed for this step.
Step 2: 3-Phospho-D-glycerate <=> 3-Phospho-D-glyceroyl phosphate. Reaction R01512 (PGK1), as in step 7 of module M00001.
Step 3: 3-Phospho-D-glyceroyl phosphate <=> D-Glyceraldehyde 3-phosphate. Reaction R01061 (GAPDH), as in step 6 of module M00001.
Step 4: D-Glyceraldehyde 3-phosphate <=> Glycerone phosphate. Reaction R01015 (TPI1), as in step 5 of module M00001.
Step 5: D-Glyceraldehyde 3-phosphate + Glycerone phosphate <=> D-Fructose 1,6-bisphosphate. Reaction R01068 (ALDOA, ALDOB, ALDOC), as in step 4 of module M00001.
Step 6: D-Fructose 1,6-bisphosphate => D-Fructose 6-phosphate. D-Fructose 1,6-bisphosphate + H2O <=> D-Fructose 6-phosphate + Orthophosphate (R00762, EC 3.1.3.11). Catalysed by fructose-1,6-bisphosphatase I: 102099145, FBP1 (102114659).
Step 7: D-Fructose 6-phosphate + D-Glyceraldehyde 3-phosphate <=> D-Erythrose 4-phosphate + D-Xylulose 5-phosphate. Reaction R01067 (TKT), as in step 8 of module M00004.
Step 8: D-Erythrose 4-phosphate + Glycerone phosphate => Sedoheptulose 1,7-bisphosphate. Sedoheptulose 1,7-bisphosphate <=> Glycerone phosphate + D-Erythrose 4-phosphate (R01829, EC 4.1.2.13). Catalysed by fructose-bisphosphate aldolase, class I: ALDOA, ALDOB, ALDOC.
Step 9: From the product of step 7: D-Erythrose 4-phosphate + D-Fructose 6-phosphate <=> Sedoheptulose 7-phosphate + D-Glyceraldehyde 3-phosphate. Reaction R08575 (TALDO1), as in step 7 of module M00004.
Step 10: From the product of step 8: Sedoheptulose 1,7-bisphosphate => Sedoheptulose 7-phosphate. Reaction R01845. No gene is listed for this step.
Step 11: Sedoheptulose 7-phosphate + D-Glyceraldehyde 3-phosphate <=> D-Ribose 5-phosphate + D-Xylulose 5-phosphate. Reaction R01641 (TKT), as in step 6 of module M00004.
Step 12: D-Ribose 5-phosphate <=> D-Ribulose 5-phosphate. Reaction R01056 (RPIA), as in step 5 of module M00004.
Step 13: From the product of step 11: D-Xylulose 5-phosphate <=> D-Ribulose 5-phosphate. Reaction R01529 (RPE), as in step 4 of module M00004.
Step 14: D-Ribulose 5-phosphate => D-Ribulose 1,5-bisphosphate. Reaction R01523. No gene is listed for this step.

[Photorespiration (module M00532, partly present)]
Step 1: D-Ribulose 1,5-bisphosphate => 2-Phosphoglycolate + 3-Phospho-D-glycerate. Reaction R03140. No gene is listed for this step.
Step 2: 2-Phosphoglycolate => Glycolate. 2-Phosphoglycolate + H2O <=> Glycolate + Orthophosphate (R01334, EC 3.1.3.18). Catalysed by phosphoglycolate phosphatase: PGP (102112179).
Step 3: Glycolate + Oxygen <=> Glyoxylate + Hydrogen peroxide (R00475, EC 1.1.3.15). Catalysed by (S)-2-hydroxy-acid oxidase: HAO1 (102101036), HAO2 (102101712).
Step 4: Hydrogen peroxide => Oxygen. 2 Hydrogen peroxide <=> Oxygen + 2 H2O (R00009, EC 1.11.1.6). Catalysed by catalase: CAT (102112964).
Step 5: From the product of step 3: Glyoxylate + L-Glutamate => 2-Oxoglutarate + Glycine. Glycine + 2-Oxoglutarate <=> Glyoxylate + L-Glutamate (R00372, EC 2.6.1.44). Catalysed by alanine-glyoxylate transaminase / (R)-3-amino-2-methylpropionate-pyruvate transaminase: AGXT2 (102109437); alanine-glyoxylate transaminase / serine-glyoxylate transaminase / serine-pyruvate transaminase: AGXT (102111727).
  Alternative to step 5: Glyoxylate => Glycine. L-Alanine + Glyoxylate <=> Pyruvate + Glycine (R00369, EC 2.6.1.44). Catalysed by alanine-glyoxylate transaminase / (R)-3-amino-2-methylpropionate-pyruvate transaminase: AGXT2; alanine-glyoxylate transaminase / serine-glyoxylate transaminase / serine-pyruvate transaminase: AGXT.
Step 6: Glycine => L-Serine. 5,10-Methylenetetrahydrofolate + Glycine + H2O <=> Tetrahydrofolate + L-Serine (R00945, EC 2.1.2.1). Catalysed by glycine hydroxymethyltransferase: SHMT2 (102110425), SHMT1 (102114289).
Step 7: L-Serine + Glyoxylate <=> Hydroxypyruvate + Glycine (R00588, EC 2.6.1.45). Catalysed by alanine-glyoxylate transaminase / serine-glyoxylate transaminase / serine-pyruvate transaminase: AGXT.
Step 8: Hydroxypyruvate => D-Glycerate. Reaction R01388 or R01392. No gene is listed for this step.
Step 9: D-Glycerate => 3-Phospho-D-glycerate. Reaction R01514. No gene is listed for this step.
Step 10: From the product of step 7: Glycine => Ammonia. Reaction R01221 (GLDC, DLD, AMT, GCSH), as in step 4 of module M00621.

[Malonate semialdehyde pathway, propanoyl-CoA => acetyl-CoA (module M00013, partly present)]
Step 1: Propanoyl-CoA => Propenoyl-CoA. Electron-transferring flavoprotein + Propanoyl-CoA <=> Reduced electron-transferring flavoprotein + Propenoyl-CoA (R04432, EC 1.3.8.1). Catalysed by butyryl-CoA dehydrogenase: ACADS (102112248). Alternatively: Propanoyl-CoA + Oxygen <=> Propenoyl-CoA + Hydrogen peroxide (R12356, EC 1.3.3.6). Catalysed by acyl-CoA oxidase: ACOX1 (102104224), ACOX3 (102108066).
Step 2: Propenoyl-CoA => 3-Hydroxypropionyl-CoA. 3-Hydroxypropionyl-CoA <=> Propenoyl-CoA + H2O (R03045, EC 4.2.1.17). Catalysed by enoyl-CoA hydratase: ECHS1 (102107261).
Step 3: 3-Hydroxypropionyl-CoA => 3-Hydroxypropanoate. 3-Hydroxypropanoate + CoA <=> 3-Hydroxypropionyl-CoA + H2O (R03158, EC 3.1.2.4). Catalysed by 3-hydroxyisobutyryl-CoA hydrolase: HIBCH (102099651).
Step 4: 3-Hydroxypropanoate => 3-Oxopropanoate. Reaction R01608. No gene is listed for this step.
Step 5: 3-Oxopropanoate => Acetyl-CoA. 3-Oxopropanoate + CoA + NAD+ <=> Acetyl-CoA + CO2 + NADH + H+ (R00705, EC 1.2.1.18, 1.2.1.27). Catalysed by malonate-semialdehyde dehydrogenase (acetylating) / methylmalonate-semialdehyde dehydrogenase: ALDH6A1 (102100344). Alternatively: 3-Oxopropanoate + CoA + NADP+ <=> Acetyl-CoA + CO2 + NADPH + H+ (R00706, EC 1.2.1.18). Catalysed by malonate-semialdehyde dehydrogenase (acetylating) / methylmalonate-semialdehyde dehydrogenase: ALDH6A1.

[C4-dicarboxylic acid cycle, NAD - malic enzyme type (module M00171, partly present)]
Step 1: Phosphoenolpyruvate => Oxaloacetate. Reaction R00345. No gene is listed for this step.
Step 2: Oxaloacetate <=> L-Aspartate. L-Aspartate + 2-Oxoglutarate <=> Oxaloacetate + L-Glutamate (R00355, EC 2.6.1.1). Catalysed by aspartate aminotransferase, cytoplasmic: GOT1 (102111515); aspartate aminotransferase, mitochondrial: GOT2 (102112368).
Step 3: L-Aspartate <=> Oxaloacetate. Reaction R00355 (GOT1, GOT2), as in step 2 of module M00171.
Step 4: Oxaloacetate <=> (S)-Malate. Reaction R00342 (MDH1, MDH2), as in step 10 of module M00009.
Step 5: (S)-Malate <=> Pyruvate. (S)-Malate + NAD+ <=> Pyruvate + CO2 + NADH + H+ (R00214, EC 1.1.1.38). Catalysed by malate dehydrogenase (oxaloacetate-decarboxylating): ME2 (102104594).
Step 6: Pyruvate <=> L-Alanine. L-Alanine + 2-Oxoglutarate <=> Pyruvate + L-Glutamate (R00258, EC 2.6.1.2). Catalysed by alanine transaminase: GPT (102108425), GPT2 (102111769).
Step 7: L-Alanine <=> Pyruvate. Reaction R00258 (GPT, GPT2), as in step 6 of module M00171.
Step 8: Pyruvate => Phosphoenolpyruvate. Reaction R00206. No gene is listed for this step.

[Further reactions]
  Crotonoyl-CoA <=> (S)-3-Hydroxybutanoyl-CoA. (S)-3-Hydroxybutanoyl-CoA <=> Crotonoyl-CoA + H2O (R03026, EC 4.2.1.17). Catalysed by enoyl-CoA hydratase: ECHS1.
  Acetoacetyl-CoA <=> Acetyl-CoA. 2 Acetyl-CoA <=> CoA + Acetoacetyl-CoA (R00238, EC 2.3.1.9). Catalysed by acetyl-CoA C-acetyltransferase: ACAT1 (102099192), ACAT2 (102105412).
  (2S)-Ethylmalonyl-CoA <=> (2R)-Ethylmalonyl-CoA (R09979, EC 5.1.99.1). Catalysed by methylmalonyl-CoA/ethylmalonyl-CoA epimerase: MCEE.
  Pyruvate => Oxaloacetate. ATP + Pyruvate + HCO3- <=> ADP + Orthophosphate + Oxaloacetate (R00344, EC 6.4.1.1). Catalysed by pyruvate carboxylase: PC (102106466).
  D-Glycerate => 2-Phospho-D-glycerate. D-Glycerate + ATP <=> 2-Phospho-D-glycerate + ADP (R08572, EC 2.7.1.165). Catalysed by glycerate 2-kinase: GLYCTK (102107716).
  Acetate => Acetyl-CoA. ATP + Acetate + CoA <=> AMP + Diphosphate + Acetyl-CoA (R00235, EC 6.2.1.1). Catalysed by acetyl-CoA synthetase: LOC102105975 (102105975), ACSS1 (102111790), ACSS2 (102113317).
  Glycerone => Glycerone phosphate. ATP + Glycerone <=> ADP + Glycerone phosphate (R01011, EC 2.7.1.29). Catalysed by triose/dihydroxyacetone kinase / FAD-AMP lyase (cyclizing): TKFC (102109793).
  (S)-Malate <=> Pyruvate + CO2. (S)-Malate + NADP+ <=> Pyruvate + CO2 + NADPH + H+ (R00216, EC 1.1.1.40). Catalysed by malate dehydrogenase (oxaloacetate-decarboxylating)(NADP+): ME1 (102100466), ME3 (102103284).
  D-Ribose 5-phosphate <=> 5-Phospho-alpha-D-ribose 1-diphosphate. ATP + D-Ribose 5-phosphate <=> AMP + 5-Phospho-alpha-D-ribose 1-diphosphate (R01049, EC 2.7.6.1). Catalysed by ribose-phosphate pyrophosphokinase: PRPS2 (102103837), PRPS1 (102109001).
  2-Oxoglutarate <=> L-Glutamate. L-Glutamate + NADP+ + H2O <=> 2-Oxoglutarate + Ammonia + NADPH + H+ (R00248, EC 1.4.1.3). Catalysed by glutamate dehydrogenase (NAD(P)+): GLUD1 (102108926).
  Pyruvate => Acetyl-CoA. Pyruvate + CoA + NAD+ <=> Acetyl-CoA + CO2 + NADH + H+ (R00209, EC 1.2.1.104). Catalysed by pyruvate dehydrogenase E1 component subunit alpha: PDHA1 (102111681); pyruvate dehydrogenase E1 component subunit beta: PDHB (102102430); dihydrolipoyl dehydrogenase: DLD; pyruvate dehydrogenase E2 component (dihydrolipoyllysine-residue acetyltransferase): DLAT (102099292).
  Butanoyl-CoA => Crotonoyl-CoA. Butanoyl-CoA + FAD <=> FADH2 + Crotonoyl-CoA (R01175, EC 1.3.3.6, 1.3.8.1). Catalysed by acyl-CoA oxidase: ACOX1, ACOX3; butyryl-CoA dehydrogenase: ACADS.
  2-Oxoglutarate => Succinyl-CoA. 2-Oxoglutarate + CoA + NAD+ <=> Succinyl-CoA + CO2 + NADH + H+ (R08549, EC 1.2.1.105). Catalysed by 2-oxoglutarate dehydrogenase E1 component: OGDH, OGDHL; dihydrolipoyl dehydrogenase: DLD; 2-oxoglutarate dehydrogenase E2 component (dihydrolipoamide succinyltransferase): DLST.
  alpha-D-Glucose 6-phosphate <=> beta-D-Fructose 6-phosphate (R02740, EC 5.3.1.9). Catalysed by glucose-6-phosphate isomerase: GPI.
  L-Serine => Ammonia + Pyruvate. L-Serine <=> Pyruvate + Ammonia (R00220, EC 4.3.1.17, 4.3.1.19). Catalysed by threonine dehydratase: LOC102108079 (102108079); L-serine/L-threonine ammonia-lyase: SDSL (102106622).
  Ammonia => Carbamoyl phosphate. 2 ATP + Ammonia + CO2 + H2O <=> 2 ADP + Orthophosphate + Carbamoyl phosphate (R00149, EC 6.3.4.16). Catalysed by carbamoyl-phosphate synthase (ammonia): CPS1 (102105821).
  D-Gluconic acid => 6-Phospho-D-gluconate. ATP + D-Gluconic acid <=> ADP + 6-Phospho-D-gluconate (R01737, EC 2.7.1.12). Catalysed by gluconokinase: IDNK (102101830).
  Formaldehyde => Formate. S-Formylglutathione + H2O <=> Formate + Glutathione (R00527, EC 3.1.2.12). Catalysed by S-formylglutathione hydrolase: ESD (102106537).
  Formaldehyde => Formate. S-(Hydroxymethyl)glutathione + NAD+ <=> S-Formylglutathione + NADH + H+ (R06983, EC 1.1.1.284). Catalysed by S-(hydroxymethyl)glutathione dehydrogenase / alcohol dehydrogenase: 102104321.
  D-Glucono-1,5-lactone => D-Gluconic acid. D-Glucono-1,5-lactone + H2O <=> D-Gluconic acid (R01519, EC 3.1.1.17). Catalysed by gluconolactonase: LOC102113789 (102113789), LOC102113972 (102113972).

[Modules complete in this genome]
  Serine biosynthesis, glycerate-3P => serine (M00020)
  Citrate cycle, first carbon oxidation, oxaloacetate => 2-oxoglutarate (M00010)
  Citrate cycle, second carbon oxidation, 2-oxoglutarate => oxaloacetate (M00011)
  Glycolysis, core module involving three-carbon compounds (M00002)
  Pentose phosphate pathway (Pentose phosphate cycle) (M00004)
  PRPP biosynthesis, ribose-5P => PRPP (M00005)
  Pentose phosphate pathway, oxidative phase, glucose-6P => ribulose-5P (M00006)
  Glycolysis (Embden-Meyerhof pathway), glucose => pyruvate (M00001)
  Pentose phosphate pathway, non-oxidative phase, fructose-6P => ribose-5P (M00007)
  Citrate cycle (TCA cycle, Krebs cycle) (M00009)
  Propanoyl-CoA metabolism, propanoyl-CoA => succinyl-CoA (M00741)
  Glycine cleavage system (M00621)
  Pyruvate oxidation, pyruvate => acetyl-CoA (M00307)
